One subsystem of bin1.mdl (vicru93/Community-scale-metabolic-modelling-in-AD), a genome-scale metabolic model of an organism or community that the file does not name: 12 reactions and 2 genes.
The model file names no subsystems; reactions are grouped by the subsystem or pathway that their identifiers have in BiGG, VMH, KEGG or MetaCyc, so a group may be only a fragment of its pathway.

- UDP-N-acetylglucosamine + H+ + HMA -> UDP-3-O-(beta-hydroxymyristoyl)-N-acetylglucosamine + ACP in the cytosol. (R)-3-Hydroxytetradecanoly-[acyl-carrier-protein]:UDP-N-acetyl-glucosamine 3-O-(3-hydroxytetradecanoyl)transferase (EC 2.3.1.129), encoded by bin1_IDBA_re-assembly_contigs.fa_assembly.RAST.CDS.1393 and bin1_IDBA_re-assembly_contigs.fa_assembly.RAST.CDS.1393_mRNA.
- H2O + UDP-3-O-(beta-hydroxymyristoyl)-N-acetylglucosamine -> Acetate + UDP-3-O-(beta-hydroxymyristoyl)-D-glucosamine in the cytosol. UDP-3-O-[(3R)-3-hydroxymyristoyl]-N-acetylglucosamine amidohydrolase (EC 3.5.1.108), no gene assigned.
- UDP-3-O-(beta-hydroxymyristoyl)-D-glucosamine + HMA -> UDP-2,3-bis(3-hydroxytetradecanoyl)glucosamine + ACP in the cytosol. (3R)-3-hydroxymyristoyl-[acyl-carrier protein]:UDP-3-O-[(3R)-3-hydroxymyristoyl]-alpha-D-glucosamine N-acetyltransferase (EC 2.3.1.191), no gene assigned.
- UDP-2,3-bis(3-hydroxytetradecanoyl)glucosamine + Lipid X -> UDP + Lipid A disaccharide in the cytosol. UDP-2,3-bis(3-hydroxytetradecanoyl)glucosamine:2,3-bis-(3-hydroxytetradecanoyl)-alpha-D-glucosaminyl-1-phosphate 2,3-bis(3-hydroxytetradecanoyl)-glucosaminyltransferase (EC 2.4.1.182), no gene assigned.
- Lipid A disaccharide + ATP -> Lipid IV(A) + ADP + H+ in the cytosol. ATP:2,3,2',3'-tetrakis(3-hydroxytetradecanoyl)-D-glucosaminyl-beta-D-1,6-glucosaminyl-alpha-phosphate 4-O'-phosphotransferase (EC 2.7.1.130), no gene assigned.
- CMP-KDO + Lipid IV(A) -> CMP + H+ + KDO-lipid IV(A) in the cytosol. CMP-3-deoxy-D-manno-oct-2-ulosonate:lipid IVA 3-deoxy-D-manno-oct-2-ulosonate transferase (EC 2.4.99.12), no gene assigned.
- KDO-lipid IV(A) + CMP-KDO -> CMP + H+ + kdo2-lipid iva in the cytosol. CMP-3-deoxy-D-manno-oct-2-ulosonate:(KDO)-lipid IVA 3-deoxy-D-manno-oct-2-ulosonate transferase (EC 2.4.99.13), no gene assigned.
- kdo2-lipid iva + Dodecanoyl-ACP -> Lauroyl-KDO2-lipid IV(A) + ACP in the cytosol. Endotoxin Synthesis (lauroyl transferase) (EC 2.3.1.-, 2.3.1.241), no gene assigned.
- H2O + UDP-2,3-bis(3-hydroxytetradecanoyl)glucosamine -> 2 H+ + UMP + Lipid X in the cytosol. UDP-2,3-bis[(3R)-3-hydroxymyristoyl]-alpha-D-glucosamine 2,3-bis[(3R)-3-hydroxymyristoyl]-beta-D-glucosaminyl 1-phosphate phosphohydrolase (EC 3.6.1.54), no gene assigned.
- H2O + Phosphoenolpyruvate + D-Arabinose5-phosphate -> 3-Deoxy-D-manno-octulosonate8-phosphate + Phosphate in the cytosol. phosphoenolpyruvate:D-arabinose-5-phosphate C-(1-carboxyvinyl)transferase (phosphate-hydrolysing, 2-carboxy-2-oxoethyl-forming) (EC 2.5.1.55, 4.1.2.16), no gene assigned.
- H2O + 3-Deoxy-D-manno-octulosonate8-phosphate -> KDO + Phosphate in the cytosol. 3-Deoxy-D-manno-octulosonate-8-phosphate 8-phosphohydrolase (EC 3.1.3.45), no gene assigned.
- CTP + KDO -> CMP-KDO + PPi + H+ in the cytosol. CTP:3-deoxy-D-manno-octulosonate cytidylyltransferase (EC 2.7.7.38), no gene assigned.

Genes: bin1_IDBA_re-assembly_contigs.fa_assembly.RAST.CDS.1393, bin1_IDBA_re-assembly_contigs.fa_assembly.RAST.CDS.1393_mRNA

Subsystem: Lipopolysaccharide biosynthesis